One subsystem of iCN718 strain model 470.3352, a genome-scale metabolic model of Acinetobacter baumannii strain 470.3352: 17 reactions and 30 genes.

reaction | equation | compartment | EC | gene rule | PMID
Aldose 1-epimerase (glucose) | D-Glucose (glc__bD_c) ⇌ D-Glucose (glc__D_c) | cytosol | - | ABAYE2829 | -
Phosphoglucomutase | D-Glucose 1-phosphate ⇌ D-Glucose 6-phosphate | cytosol | 5.4.2.2, 5.4.2.5, 5.4.2.8 | ABAYE2928 or ABAYE3800 | -
Glucose 6 phosphate isomerase | D-Glucose 6-phosphate ⇌ Beta D glucose 6 phosphate C6H11O9P | cytosol | 5.1.3.15, 5.3.1.9 | ABAYE3801 | -
Glucose 6 phosphate isomerase | Beta D glucose 6 phosphate C6H11O9P ⇌ D-Fructose 6-phosphate | cytosol | 5.3.1.9 | ABAYE3801 | -
Glucose-6-phosphate isomerase | D-Glucose 6-phosphate ⇌ D-Fructose 6-phosphate | cytosol | 5.3.1.9 | ABAYE3801 | -
Fructose-bisphosphatase | D-Fructose 1,6-bisphosphate + H2O → D-Fructose 6-phosphate + Phosphate | cytosol | 3.1.3.11 | ABAYE0899 | -
Fructose-bisphosphate aldolase | D-Fructose 1,6-bisphosphate ⇌ Dihydroxyacetone phosphate + Glyceraldehyde 3-phosphate | cytosol | 4.1.2.13 | ABAYE2088 | -
Triose-phosphate isomerase | Dihydroxyacetone phosphate ⇌ Glyceraldehyde 3-phosphate | cytosol | 5.3.1.1 | ABAYE3443 | -
Glyceraldehyde-3-phosphate dehydrogenase | Glyceraldehyde 3-phosphate + NAD+ + Phosphate ⇌ 3-Phospho-D-glyceroyl phosphate + H+ + NADH | cytosol | 1.2.1.12, 1.2.1.59 | ABAYE0958 | -
Phosphoglycerate kinase | 3-Phospho-D-glycerate + ATP C10H12N5O13P3 ⇌ 3-Phospho-D-glyceroyl phosphate + ADP C10H12N5O10P2 | cytosol | 2.7.2.3 | ABAYE2090 | -
Phosphoglycerate mutase | D-Glycerate 2-phosphate ⇌ 3-Phospho-D-glycerate | cytosol | 5.4.2.1, 5.4.2.11, 5.4.2.12 | ABAYE3537 | -
Enolase | D-Glycerate 2-phosphate ⇌ H2O + Phosphoenolpyruvate | cytosol | 4.2.1.11 | ABAYE1669 | -
Alcohol dehydrogenase (ethanol) | Ethanol + NAD+ ⇌ Acetaldehyde + H+ + NADH | cytosol | 1.1.1.1, 1.1.1.71 | ABAYE0763 or ABAYE1463 or ABAYE1522 or ABAYE1861 or p2ABAYE0004 or p3ABAYE0020 or p3ABAYE0024 | -
Aldehyde dehydrogenase (acetaldehyde, NAD) | Acetaldehyde + H2O + NAD+ → Acetate + 2 H+ + NADH | cytosol | 1.2.1.3, 1.2.1.5 | ABAYE1028 or ABAYE1460 or ABAYE2333 or ABAYE2837 | -
Acetyl-CoA synthetase | Acetate + ATP C10H12N5O13P3 + CoA ⇌ Acetyl-CoA + AMP C10H12N5O7P + Diphosphate | cytosol | 6.2.1.1 | ABAYE0179 or ABAYE1413 or ABAYE3766 | -
Pyruvate dehydrogenase (dihydrolipoamide) reversible | S-Acetyldihydrolipoamide + CoA ⇌ Acetyl-CoA + Dihydrolipoamide C8H17NOS2 | cytosol | 2.3.1.12, 2.3.1.168 | ABAYE0158 or ABAYE1946 | -
Pyruvate dehydrogenase (dihydrolipoamide dehydrogenase) reversible | Dihydrolipoamide C8H17NOS2 + NAD+ → H+ + Lipoamide C8H15NOS2 + NADH | cytosol | 1.8.1, 1.8.1.4 | ABAYE0505 or ABAYE0782 or ABAYE1945 | -

Subsystem: Glycolysis/ Gluconeogenesis